Plastoquinone biosynthesis in an organism or community that the file does not name
Subsystem of Model Exported from COBRA Toolbox (emilpaulitz/PCM), a genome-scale metabolic model of an organism or community that the file does not name. It holds 5 reactions and 10 genes.

1. L-tyrosine:2-oxoglutarate aminotransferase (R00734), EC 2.6.1.1, 2.6.1.9
   alpha-Ketoglutarate, 2-Oxoglutarate + H+, proton + L-Tyrosine <=> Glutamate + 3-(4-Hydroxyphenyl)pyruvate  (chloroplast)
   Genes: At1g71920 or At2g22250 or At4g31990 or At5g10330 or At5g11520

2. 4-hydroxyphenylpyruvate:oxygen oxidoreductase (hydroxylating,decarboxylating); 1.13.11.27 (R02521)
   O2, oxygen + 3-(4-Hydroxyphenyl)pyruvate => CO2, carbon dioxide + Homogentisate  (chloroplast)
   Genes: At1g06570

3. all-trans-nonaprenyl-diphosphate:homogentisate nonaprenyltransferase (decarboxylating); 2.5.1.117 (R08782)
   all-trans-Nonaprenyl diphosphate + Homogentisate <=> CO2, carbon dioxide + Diphosphate, Pyrophosphate + 3 H+, proton + 2-Methyl-6-solanyl-1,4-benzoquinol  (chloroplast)
   Genes: At3g11945

4. geranylgeranyl-diphosphate:isopentenyl-diphosphate transtransferase (adding 5 isopentenyl units; 2.5.1.85 (R09251)
   3 H+, proton + 5 [PR0101] Isopentenyl_diphosphate + Geranylgeranyl_diphosphate => 5 Diphosphate, Pyrophosphate + all-trans-Nonaprenyl diphosphate  (chloroplast)
   Genes: At1g17050 or At1g78510

5. S-adenosyl-L-methionine:2-methyl-6-solanyl-1,4-benzoquinol C3-methyltransferase (R10709), EC 2.1.1.295
   S-Adenosylmethionine + 2-Methyl-6-solanyl-1,4-benzoquinol => Adenosylhomocysteine + H+, proton + Plastoquinol-9  (chloroplast)
   Genes: At3g63410

Genes: At1g71920, At2g22250, At4g31990, At5g10330, At5g11520, At1g17050, At1g78510, At3g63410, At3g11945, At1g06570